AGORA2 Enterococcus faecium LCT EF20: Inositol phosphate metabolism
Organism: Enterococcus faecium LCT EF20
5 reactions and 7 genes.

1. ATP:1D-Myo-Inositol-1, 3, 4, 6-Tetrakisphosphate 5-Phosphotransferase (HMR_6568), EC 2.7.1.140
   ATP + myo-inositol 1,3,4,6-tetrakisphosphate(8-) -> ADP + H+ + myo-inositol 1,3,4,5,6-pentakisphosphate(10-)  (cytosol)
   Genes: D448_RS0100570 or D448_RS0100325 or D448_RS0110735 or WP_002291810.1 or WP_002290553.1

2. Myo-Inositol 1-Phosphatase (MI1PP), EC 3.1.3.25
   H2O + 1D-myo-inositol 1-phosphate(2-) -> myo-inositol + phosphate  (cytosol)
   Genes: D448_RS0112520

3. Myo-Inositol 3-Phosphatase (MI3PP), EC 3.1.3.25
   H2O + 1D-myo-inositol 3-phosphate(2-) -> myo-inositol + phosphate  (cytosol)
   Genes: D448_RS0112520

4. Myo-Inositol 4-Phosphatase (MI4PP), EC 3.1.3.25
   H2O + 1D-myo-inositol 4-phosphate(2-) -> myo-inositol + phosphate  (cytosol)
   Genes: D448_RS0112520

5. ATP:1-phosphatidyl-1D-myo-inositol-4-phosphate 5-phosphotransferase (PMIPPT)
   ATP + 1-phosphatidyl-1D-myo-inositol 4-phosphate(3-) <-> ADP + H+ + phosphatidylinositol 4,5-bisphosphate  (cytosol)
   Genes: WP_002329282.1